CG (cumbof/muODE): sucrose degradation IV (sucrose phosphorylase)
Organism: an organism or community that the file does not name
12 reactions and 6 genes.

- ATP + D-Fructose -> H+ + ADP + D-fructose-6-phosphate in the cytosol. ATP:D-fructose 6-phosphotransferase (EC 2.7.1.4), encoded by CP102272_1_447.
- D-glucose-6-phosphate <-> D-fructose-6-phosphate in the cytosol. D-glucose-6-phosphate aldose-ketose-isomerase (EC 5.3.1.9), encoded by CP102272_1_1750 or CP102272_1_242.
- beta-D-Glucose 6-phosphate <-> D-fructose-6-phosphate in the cytosol. beta-D-Glucose 6-phosphate ketol-isomerase (EC 5.3.1.9), encoded by CP102272_1_1750 or CP102272_1_242.
- Glucose-1-phosphate <-> D-glucose-6-phosphate in the cytosol. alpha-D-Glucose 1-phosphate 1,6-phosphomutase (EC 5.4.2.2), encoded by CP102272_1_4811 or CP102272_1_4880.
- D-glucose-6-phosphate <-> beta-D-Glucose 6-phosphate in the cytosol. alpha-D-Glucose 6-phosphate ketol-isomerase (EC 5.3.1.9), encoded by CP102272_1_1750 or CP102272_1_242.
- Glucose-1-phosphate <-> beta-D-Glucose 6-phosphate in the cytosol. alpha-D-glucose 1,6-phosphomutase (EC 5.4.2.2), encoded by CP102272_1_4811 or CP102272_1_4880.
- Ribose 1-phosphate <-> ribose-5-phosphate in the cytosol. D-Ribose 1,5-phosphomutase (EC 5.4.2.7), encoded by CP102272_1_1516 or CP102272_1_4811 or CP102272_1_4880.
- alpha-D-Hexose 1-phosphate <-> alpha-D-Hexose 6-phosphate in the cytosol. alpha-D-Hexose 1-phosphate 1,6-phosphomutase (EC 5.4.2.2), encoded by CP102272_1_4811 or CP102272_1_4880.
- ATP + D-Fructose -> H+ + ADP + 6-O-phosphonato-beta-D-fructofuranose in the cytosol. ATP:D-fructose 6-phosphotransferase (EC 2.7.1.4), encoded by CP102272_1_447.
- 6-O-phosphonato-alpha-D-glucopyranose <-> 6-O-phosphonato-beta-D-fructofuranose in the cytosol. alpha-D-Glucose 6-phosphate ketol-isomerase (EC 5.3.1.9), encoded by CP102272_1_1750 or CP102272_1_242.
- Ribose 1-phosphate <-> alpha-D-Ribose 5-phosphate in the cytosol. D-Ribose 1,5-phosphomutase (EC 5.4.2.7), encoded by CP102272_1_1516 or CP102272_1_4811 or CP102272_1_4880.
- ATP + FRUCTOSE -> H+ + ADP + 6-O-phosphonato-beta-D-fructofuranose in the cytosol. ATP:D-fructose 6-phosphotransferase (EC 2.7.1.4), encoded by CP102272_1_447.

Genes: CP102272_1_447, CP102272_1_1750, CP102272_1_242, CP102272_1_4811, CP102272_1_4880, CP102272_1_1516